One subsystem of AGORA2 Bacillus cereus NC7401, a genome-scale metabolic model of Bacillus cereus NC7401, version 2.01: 3 reactions and 6 genes.

1. 4-oxalocrotonate tautomerase, EC 5.3.2.6
   2-Hydroxymuconate <=> 4-Oxalocrotonate  (cytosol)
   Genes: BCN_RS16315 or BCN_RS26700 or WP_001128300.1 or BCN_RS09605
   MetaNetX MNXR59574

2. 1,2-dihydrodihydroxybenzoate dehydrogenase, EC 1.3.1.25
   cis-1,2-dihydroxycyclohexa-3,5-diene-1-carboxylate + NAD+ => Catechol + CO2 + H+ + NADH  (cytosol)
   Genes: WP_001048423.1
   MetaNetX MNXR989

3. 4-carboxymuconolactone decarboxylase, EC 4.1.1.44
   2-Carboxy-2,5-dihydro-5-oxofuran-2-acetate + H+ => 5-Oxo-4,5-dihydrofuran-2-acetate + CO2  (cytosol)
   Genes: WP_000536686.1
   MetaNetX MNXR228

Genes: BCN_RS16315, BCN_RS26700, WP_001128300.1, BCN_RS09605, WP_001048423.1, WP_000536686.1

Subsystem: Benzoate degradation